blankName (saracardoso/Metabolic_Models): Miscellaneous
Organism: Homo sapiens
53 reactions and 68 genes.

1. MAR05407, EC 4.2.1.1
   CO2 + H2O => carbonate  (extracellular)
   Genes: CA12 or CA2 or CA9 or CA14 or CA6 or CA1 or NAE1 or CA3 or CA4 or CA7 or CA5B or CA5A or CA8 or CA13
   Evidence: PMID 10938543, 11493685, 12713833, 12747791, 14640555, 17259996, 17504134, 17826101, 7011879, 7672338
   KEGG R00132; MetaNetX MNXR100482 Closed in the default model.

2. MAR05409
   carbonate => H+ + HCO3-  (extracellular) Closed in the default model.

3. MAR03955, EC 4.2.1.1
   CO2 + H2O => H+ + HCO3-  (cytosol)
   Genes: CA12 or CA2 or CA9 or CA14 or CA6 or CA1 or NAE1 or CA3 or CA4 or CA7 or CA5B or CA5A or CA8 or CA13
   Rhea 10750, 10748; KEGG R10092; MetaNetX MNXR100482 Closed in the default model.

4. MAR08749
   H+ + HCO3- => carbonate  (cytosol)
   MetaNetX MNXR100483 Closed in the default model.

5. MAR03984, EC 1.11.1.6
   2 H2O2 => 2 H2O + O2  (peroxisome)
   Genes: CAT or ABTB2
   Evidence: PMID 12054464, 1657986
   Rhea 20310, 20309; KEGG R00009; MetaNetX MNXR96455

6. MAR04201, EC 1.11.1.6, 1.11.1.7
   H2O2 + methanol => formaldehyde + 2 H2O  (cytosol)
   Genes: PRDX6 or EPX or CAT or PXDN or PXDNL or LPO
   Evidence: PMID 12054464
   Rhea 30692, 30691; KEGG R00602; MetaNetX MNXR103159 Closed in the default model.

7. MAR04202, EC 1.1.1.244
   methanol + NAD+ => formaldehyde + H+ + NADH  (cytosol)
   Genes: ADHFE1 or ADH6 or PTGR3 or ADH1A or ADH7 or ADH1B or ADH5 or ADH4 or ADH1C
   Rhea 19402, 19401; KEGG R00605; MetaNetX MNXR95708 Closed in the default model.

8. MAR05127
   NH4+ <=> H+ + NH3  (cytosol)

9. MAR05128
   NH4+ => H+ + NH3  (extracellular)
   MetaNetX MNXR98786 Closed in the default model.

10. MAR05363, EC 3.6.1.25
   H2O + triphosphate => H+ + Pi + PPi  (cytosol)
   Evidence: PMID 11278456
   KEGG R00138; MetaNetX MNXR103069

11. MAR05406, EC 4.2.1.1
   CO2 + H2O => carbonate  (cytosol)
   Genes: CA12 or CA2 or CA9 or CA14 or CA6 or CA1 or NAE1 or CA3 or CA4 or CA7 or CA5B or CA5A or CA8 or CA13
   Evidence: PMID 10938543, 11493685, 12713833, 12747791, 14640555, 17259996, 17504134, 17826101, 7011879, 7672338
   KEGG R00132; MetaNetX MNXR100482 Closed in the default model.

12. MAR07794
   H2O + PPi => H+ + 2 Pi  (nucleus)
   Genes: LHPP or PPA2 or PRUNE1 or PPA1
   Rhea 24577, 24576; KEGG R00004; MetaNetX MNXR100808

13. MAR08617
   H2O + triphosphate => H+ + Pi + PPi  (mitochondria)
   KEGG R00138; MetaNetX MNXR103069

14. MAR08750
   H+ + HCO3- => carbonate  (mitochondria)
   MetaNetX MNXR100483 Closed in the default model.

15. MAR08751, EC 4.2.1.1
   CO2 + H2O => carbonate  (mitochondria)
   Genes: CA5B or CA5A
   KEGG R00132; MetaNetX MNXR100482 Closed in the default model.

16. MAR08752, EC 1.11.1.7, 1.11.1.8, 1.11.2.2
   H2O2 + methanol => formaldehyde + 2 H2O  (lysosome)
   Genes: MPO or TPO or PRDX6 or EPX or LPO
   Rhea 30692, 30691; MetaNetX MNXR103159 Closed in the default model.

17. Thioredoxin (Ubiquinone 10) Reductase (NADPH), EC 1.8.1.9
   H+ + NADPH + ubiquinone => NADP+ + ubiquinol  (cytosol)
   Genes: TXNRD1
   Evidence: PMID 12435734, 8577704, 8999974
   MetaNetX MNXR104922

18. Thioredoxin (Ubiquinone 10) Reductase (NADH), EC 1.8.1.9
   H+ + NADH + ubiquinone => NAD+ + ubiquinol  (cytosol)
   Genes: TXNRD1
   Evidence: PMID 12435734, 8577704, 8999974
   MetaNetX MNXR104923

19. Steroyl Coenzyme A, Hydrogen-Donor:Oxygen Oxidoreductase Polyunsaturated Fatty Acid Biosynthesis, EC 1.14.19.1
   2 ferrocytochrome B5 + 2 H+ + O2 + palmitoyl-CoA => 2 ferricytochrome B5 + 2 H2O + palmitoleoyl-CoA  (cytosol)
   Genes: SCD or SCD5
   Evidence: PMID 15907797, 17530838, 18286258 Closed in the default model.

20. Steroyl Coenzyme A, Hydrogen-Donor:Oxygen Oxidoreductase Polyunsaturated Fatty Acid Biosynthesis, EC 1.14.19.1
   2 ferrocytochrome B5 + 2 H+ + O2 + stearoyl-CoA => 2 ferricytochrome B5 + 2 H2O + oleoyl-CoA  (cytosol)
   Genes: SCD or SCD5
   Evidence: PMID 15907797, 17530838, 18286258 Closed in the default model.

21. 2-Amino-4-Hydroxy-6- (Erythro-1, 2, 3-Trihydroxypropyl) Dihydropteridine Triphosphate Phosphohydrolase (Alkaline Optimum), EC 3.1.3.1
   3 H2O + 6-[(1S,2R)-1,2-dihydroxy-3-triphosphooxypropyl]-7,8-dihydropterin => dihydroneopterin + 2 H+ + 3 Pi  (extracellular)
   Genes: ALPL
   Evidence: PMID 1730777
   MetaNetX MNXR95665 Closed in the default model.

22. 3, 4-Dihydroxymandelaldehyde:NAD+ Oxidoreductase Tyrosine Metabolism, EC 1.2.1.5
   H2O + NAD+ + 3,4-dihydroxymandelaldehyde => 2 H+ + NADH + 3,4-dihydroxymandelate  (mitochondria)
   Genes: ALDH3B1 or ALDH3A1 or ALDH3B2 or ALDH1A3
   Evidence: PMID 10424772, 11958479, 3466164
   MetaNetX MNXR94840 Closed in the default model.

23. 3, 4-Dihydroxymandelaldehyde:NADP+ Oxidoreductase Tyrosine Metabolism, EC 1.2.1.5
   H2O + NADP+ + 3,4-dihydroxymandelaldehyde => 2 H+ + NADPH + 3,4-dihydroxymandelate  (mitochondria)
   Genes: ALDH3B1 or ALDH3A1 or ALDH3B2 or ALDH1A3
   Evidence: PMID 11790142, 12604221
   MetaNetX MNXR94841 Closed in the default model.

24. 3-Methoxy-4-Hydroxyphenylacetaldehyde:NAD+ Oxidoreductase Tyrosine Metabolism, EC 1.2.1.5
   H2O + NAD+ + 3-methoxy-4-hydroxyphenylacetaldehyde => 2 H+ + NADH + homovanillate  (mitochondria)
   Genes: ALDH3B1 or ALDH3A1 or ALDH3B2 or ALDH1A3
   Evidence: PMID 17379813, 18621017
   MetaNetX MNXR94912 Closed in the default model.

25. 3-Methoxy-4-Hydroxyphenylacetaldehyde:NADP+ Oxidoreductase Tyrosine Metabolism, EC 1.2.1.5
   H2O + NADP+ + 3-methoxy-4-hydroxyphenylacetaldehyde => 2 H+ + NADPH + homovanillate  (mitochondria)
   Genes: ALDH3B1 or ALDH3A1 or ALDH3B2 or ALDH1A3
   Evidence: PMID 1898068
   MetaNetX MNXR105380 Closed in the default model.

26. 3-Methoxy-4-Hydroxyphenylglycolaldehyde:NAD+ Oxidoreductase Tyrosine Metabolism, EC 1.2.1.5
   H2O + NAD+ + 3-methoxy-4-hydroxyphenylglycolaldehyde => 2 H+ + NADH + vanillylmandelate  (mitochondria)
   Genes: ALDH3B1 or ALDH3A1 or ALDH3B2 or ALDH1A3
   Evidence: PMID 17379813, 18621017
   MetaNetX MNXR94928 Closed in the default model.

27. 3-Methoxy-4-Hydroxyphenylglycolaldehyde:NADP+ Oxidoreductase Tyrosine Metabolism, EC 1.2.1.5
   H2O + NADP+ + 3-methoxy-4-hydroxyphenylglycolaldehyde => 2 H+ + NADPH + vanillylmandelate  (mitochondria)
   Genes: ALDH3B1 or ALDH3A1 or ALDH3B2 or ALDH1A3
   Evidence: PMID 17379813, 18621017
   MetaNetX MNXR94929 Closed in the default model.

28. Uroporphyrinogen I Carboxy-Lyase, EC 4.1.1.37
   4 H+ + uroporphyrinogen I <=> 4 CO2 + coproporphyrinogen I  (extracellular)
   Genes: UROD
   Evidence: PMID 17360334
   Rhea 31242, 31239; MetaNetX MNXR105381

29. Sterol O-Acyltransferase, EC 2.3.1.26
   cholesterol + (2E)-hexadecenoyl-CoA => cholesterol-ester-palmn + CoA  (endoplasmic reticulum)
   Genes: SOAT1 or SOAT2
   Evidence: PMID 2760547, 7822296, 9242919
   MetaNetX MNXR105439 Closed in the default model.

30. Glycerol-3-Phosphate 1-O-Acyltransferase, EC 2.3.1.15
   sn-glycerol-3-phosphate + (2E)-hexadecenoyl-CoA => 1-acylglycerol-3P-palmn + CoA  (cytosol)
   Genes: GPAT3 or GPAT4
   Evidence: PMID 12573444, 17170135, 17389595 Closed in the default model.

31. D-Galactosyl-N-Acetyl-D-Galactosaminyl- (N-Acetylneuraminyl)-D- Galactosyl-D-Glucosylceramide Galactohydrolase, EC 3.2.1.23
   H2O + GM1 => galactose + GM2  (extracellular)
   Genes: GLB1
   Evidence: PMID 12133002, 4475632, 5810070
   MetaNetX MNXR105471

32. Acyl-CoA Oxidase, EC 1.3.3.6
   butyryl-CoA + ubiquinone => crotonyl-CoA + ubiquinol  (mitochondria)
   Genes: ACOX3 or ACOX1
   Evidence: PMID 17603022, 1774065, 3597357, 6240978, 7876265 Closed in the default model.

33. Long-Chain-Acyl Coenzyme A Dehydrogenase, EC 2.3.1.86
   gamma-linolenoyl-CoA + 4 H+ + 2 malonyl-CoA + 2 NADPH + 2 O2 => 4 CO2 + 2 CoA + dihomo-gamma-linolenoyl-CoA + 2 H2O + 2 NADP+  (endoplasmic reticulum)
   MetaNetX MNXR105476 Closed in the default model.

34. Dihydrolipoyl Dehydrogenase, EC 1.8.1.4
   H+ + H2O2 + thiocyanate <=> H2O + hypothiocyanite  (extracellular)
   Genes: LPO
   Evidence: PMID 11013238, 9665099
   MetaNetX MNXR103471

35. RE0936E
   H2O + beta-casomorphin => isoleucine + beta-casomorphin (1-6)  (extracellular)
   Genes: ACE2
   Evidence: PMID 10969042, 11815627
   MetaNetX MNXR103492 Closed in the default model.

36. RE0937E, EC 3.1.6.2
   H2O + neocasomorphin => isoleucine + neocasomorphin (1-5)  (extracellular)
   Genes: ACE2
   Evidence: PMID 10969042, 11815627
   MetaNetX MNXR103493 Closed in the default model.

37. RE0938E
   H2O + apelin-13 => phenylalanine + apelin-(1-12)  (extracellular)
   Genes: ACE2
   Evidence: PMID 10969042, 11384769, 11815627
   MetaNetX MNXR103494 Closed in the default model.

38. Peroxidase, EC 1.11.1.7
   3 H2O2 + 2 Cyanosulfurous Acid Anion => 6 H+ + 2 H2O + 2 sulfite + 2 Cyanate  (extracellular)
   Genes: LPO
   Evidence: PMID 11013238

39. 2',3'-Cyclic-Nucleotide 3'-Phosphodiesterase, EC 3.1.4.37
   H2O + 2,3-cyclic-UMP <=> H+ + 3-UMP  (extracellular)
   Genes: CNP
   Evidence: PMID 12225906
   MetaNetX MNXR94723

40. Chymase, EC 3.4.21.39
   2 H2O + kinetensin => leucine + phenylalanine + kinetensin 1-7  (extracellular)
   Genes: CMA1
   Evidence: PMID 1800960
   MetaNetX MNXR103643 Closed in the default model.

41. Carboxypeptidase A, EC 3.4.17.1
   H2O + kinetensin => leucine + kinetensin 1-8  (extracellular)
   Genes: CPA1 or CPA2 or CPA5 or CPA6
   Evidence: PMID 1800960
   MetaNetX MNXR103644 Closed in the default model.

42. Carboxypeptidase A, EC 3.4.17.1
   H2O + neuromedin N => leucine + neuromedin N(1-4)  (extracellular)
   Genes: CPA1 or CPA2 or CPA5 or CPA6
   Evidence: PMID 1309362
   MetaNetX MNXR103646 Closed in the default model.

43. Peptidyl-Dipeptidase A, EC 3.4.15.1
   H2O + N-acetyl-seryl-aspartyl-lysyl-proline => N-acetyl-seryl-aspartate + lysyl-proline  (extracellular)
   Genes: ACE2 or ACE
   Evidence: PMID 11244003
   MetaNetX MNXR103678 Closed in the default model.

44. Peroxidase, EC 1.11.1.7
   chloride + H+ + H2O2 <=> H2O + hypochlorite  (extracellular)
   Genes: LPO
   Evidence: PMID 10753880
   MetaNetX MNXR103687

45. Peroxidase, EC 1.11.1.7
   H+ + nitrite + hypochlorite <=> H2O + nitryl-chloride  (extracellular)
   Genes: LPO
   Evidence: PMID 9450756
   MetaNetX MNXR103688

46. Beta-Glucuronidase, EC 3.2.1.31
   H2O + gamma-CEHC-glucuronide <=> H+ + glucuronate + gamma-carboxyethyl-hydroxychroman  (extracellular)
   Genes: KL
   Evidence: PMID 10191290
   MetaNetX MNXR103697

47. Beta-Glucuronidase, EC 3.2.1.31
   H2O + alpha-CEHC-glucuronide => H+ + glucuronate + 3-carboxy-alpha-chromanol  (extracellular)
   Genes: KL
   Evidence: PMID 10191290, 10690708, 11087858, 11818531
   MetaNetX MNXR103888 Closed in the default model.

48. P-Cresol Sulfate Formation from P-Cresol
   PAPS + P-Cresol => PAP + P-Cresol Sulfate  (cytosol)
   Genes: SULT1A1
   Evidence: PMID 19667173, 22306194 Closed in the default model.

49. Oxaloacetate Decarboxylase
   H+ + OAA => CO2 + pyruvate  (cytosol)
   Rhea 15642, 15641; MetaNetX MNXR102097 Closed in the default model.

50. Transport of De-Fuc Form of Pa6, Lysosomal
   de-Fuc form of PA6 (wo peptide linkage) [cytosol] => de-Fuc form of PA6 (wo peptide linkage) [lysosome] Closed in the default model.

51. 2-Deoxyuridine 5-Diphosphate:Oxidized-Thioredoxin 2-Oxidoreductase, EC 1.17.4.1
   dADP + H2O + oxidized thioredoxin => ADP + thioredoxin  (mitochondria)
   Genes: (RRM2B and TXN2 and RRM1 and RRM2) or (RRM2B and TXN and RRM1 and RRM2)
   Evidence: PMID 5553404, 5671058

52. NADPH:Oxidized-Thioredoxin Oxidoreductase, EC 1.8.1.9
   NADP+ + thioredoxin => H+ + NADPH + oxidized thioredoxin  (mitochondria)
   Genes: TXNRD2 or TXNRD1
   Evidence: PMID 5553404, 5671058

53. 2-Deoxyuridine 5-Diphosphate:Oxidized-Thioredoxin 2-Oxidoreductase, EC 1.17.4.1
   dGDP + H2O + oxidized thioredoxin => GDP + thioredoxin  (mitochondria)
   Genes: (RRM2B and TXN2 and RRM1 and RRM2) or (RRM2B and TXN and RRM1 and RRM2)
   Evidence: PMID 5553404, 5671058

Genes: CA12, CA2, CA9, CA14, CA6, CA1, NAE1, CA3, CA4, CA7, CA5B, CA5A, CA8, CA13, CAT, ABTB2, PRDX6, EPX, PXDN, PXDNL, LPO, ADHFE1, ADH6, PTGR3, ADH1A, ADH7, ADH1B, ADH5, ADH4, ADH1C, LHPP, PPA2, PRUNE1, PPA1, MPO, TPO, TXNRD1, SCD, SCD5, ALPL, ALDH3B1, ALDH3A1, ALDH3B2, ALDH1A3, UROD, SOAT1, SOAT2, GPAT3, GPAT4, GLB1, RRM2B, TXN2, RRM1, RRM2, TXN, TXNRD2, ACOX3, ACOX1, ACE2, CNP, CMA1, CPA1, CPA2, CPA5, CPA6, ACE, KL, SULT1A1